D2R04 (sirno/niche_expansion_data), a genome-scale metabolic model of an organism or community that the file does not name: subsystems with one or two reactions
The model file names no subsystems; reactions are grouped by the subsystem or pathway that their identifiers have in BiGG, VMH, KEGG or MetaCyc, so a group may be only a fragment of its pathway.

Benzoate degradation
1. 3-oxoadipyl-CoA thiolase (3OXCOAT), EC 2.3.1.174
   CoA + 3-Oxoadipyl-CoA => Acetyl-CoA + Succinyl-CoA  (cytosol)
   Genes: SEED_fig_6666666_289149_peg_1855 or SEED_fig_6666666_289149_peg_3316

Urea cycle and metabolism of amino groups
1. 4-Aminobutyraldehyde:NAD+ oxidoreductase (4ABUTD), EC 1.2.1.3
   4-Aminobutanal + H2O + NADP+ => 4-Aminobutanoate + 2 H+ + NADPH  (cytosol)
   Genes: SEED_fig_6666666_289149_peg_2758

Aminosugars metabolism
1. Phosphoacetylglucosamine mutase (ACGAMPM), EC 5.4.2.3
   N-Acetyl-D-glucosamine 6-phosphate <=> N-Acetyl-D-glucosamine 1-phosphate  (cytosol)

Propanoate metabolism
1. Acetyl-CoA synthase (propionate) (ACS2), EC 6.2.1.17
   ATP + CoA + Propionate (n-C3:0) => AMP + Propanoyl-CoA + Diphosphate  (cytosol)
   Genes: SEED_fig_6666666_289149_peg_1252
2. Propionyl-CoA carboxylase (PPCOAC), EC 6.4.1.3
   ATP + Bicarbonate + Propanoyl-CoA => ADP + H+ + (S)-Methylmalonyl-CoA + Phosphate  (cytosol)
   Genes: SEED_fig_6666666_289149_peg_2802

Alternate Carbon, Butanediol Metabolism
1. Acetoin dehydrogenase (ACTD2)
   CoA + NAD+ + R Acetoin => Acetaldehyde + Acetyl-CoA + H+ + NADH  (cytosol)
   Genes: SEED_fig_6666666_289149_peg_348

Purine metabolism (De novo)
1. Phosphoribosylaminoimidazole carboxylase  ATP dependent (AIRC1)
   5-amino-1-(5-phospho-D-ribosyl)imidazole + ATP + CO2 + H2O => 5-amino-1-(5-phospho-D-ribosyl)imidazole-4-carboxylate + ADP + 2 H+ + Phosphate  (cytosol)
   Genes: SEED_fig_6666666_289149_peg_1636 and SEED_fig_6666666_289149_peg_1637

IMP Biosynthesis
1. Phosphoribosylaminoimidazole carboxylase (AIRCr), EC 4.1.1.21
   5-amino-1-(5-phospho-D-ribosyl)imidazole + CO2 <=> 5-amino-1-(5-phospho-D-ribosyl)imidazole-4-carboxylate + H+  (cytosol)
   Genes: SEED_fig_6666666_289149_peg_1636

Stickland Reaction
1. D-alanine transaminase (ALATA_D), EC 2.6.1.21
   2-Oxoglutarate + D-Alanine <=> D-Glutamate + Pyruvate  (cytosol)
   Genes: SEED_fig_6666666_289149_peg_2738

Redox Metabolism
1. Aldehyde dehydrogenase  formaldehyde  NAD (ALDD1), EC 1.2.1.46
   Formaldehyde + H2O + NAD+ => Formate + 2 H+ + NADH  (cytosol)
   Genes: SEED_fig_6666666_289149_peg_869
2. Formyl coa hydrolase (FCOAH2), EC 3.1.2.10
   Formyl-CoA + H2O => CoA + Formate + H+  (cytosol)

Respiratory chain
1. BC10 new (BC10_new)
   2 H+ [cytosol] + 2 Ferricytochrome c-553 [cytosol] + Menaquinol 6 [cytosol] => 4 H+ [extracellular space] + Menaquinone 6 [cytosol] + 2 Ferrocytochrome c-553 [cytosol]
   Genes: SEED_fig_6666666_289149_peg_3012
2. NDH 1 (NDH_1)
   3 H+ [cytosol] + NADPH [cytosol] + Menaquinone 6 [cytosol] => NADP+ [cytosol] + 2 H+ [extracellular space] + Menaquinol 6 [cytosol]
   Genes: SEED_fig_6666666_289149_peg_1056

Glycine, serine and threonine metabolism
1. Betaine-aldehyde dehydrogenase (BETALDHx), EC 1.2.1.8
   Betaine aldehyde + H2O + NAD+ => Glycine betaine + 2 H+ + NADH  (cytosol)
   Genes: SEED_fig_6666666_289149_peg_2477 or SEED_fig_6666666_289149_peg_435

Alternate Carbon and Nitrogen source, Amines and Polyamines Metabolism
1. Betaine-aldehyde dehydrogenase (BETALDHy), EC 1.2.1.8
   Betaine aldehyde + H2O + NADP+ => Glycine betaine + 2 H+ + NADPH  (cytosol)
   Genes: SEED_fig_6666666_289149_peg_2477 or SEED_fig_6666666_289149_peg_435
2. CHOLINE-SULFATASE-RXN (CHOLSH), EC 3.1.6.6
   H2O + Choline sulfate => Choline + H+ + Sulfate  (cytosol)
   Genes: SEED_fig_6666666_289149_peg_1539

ROS Detoxification
1. CCP, EC 1.11.1.5
   2 H+ + Hydrogen peroxide + 2 Ferrocytochrome c-553 => 2 H2O + 2 Ferricytochrome c-553  (cytosol)

Transport, ABC system
1. Choline sulfate ABC transporter (CHOLSabc)
   ATP [cytosol] + H2O [cytosol] + Choline sulfate [periplasm] => ADP [cytosol] + H+ [cytosol] + Phosphate [cytosol] + Choline sulfate [cytosol]
   Genes: SEED_fig_6666666_289149_peg_1805 or (SEED_fig_6666666_289149_peg_2520 and SEED_fig_6666666_289149_peg_2521 and SEED_fig_6666666_289149_peg_2522) or (SEED_fig_6666666_289149_peg_2520 and SEED_fig_6666666_289149_peg_2522 and SEED_fig_6666666_289149_peg_2523)
2. Urea transport via ABC system (periplasm) (UREAabcpp)
   ATP [cytosol] + H2O [cytosol] + Urea [periplasm] => ADP [cytosol] + H+ [cytosol] + Phosphate [cytosol] + Urea [cytosol]
   Genes: SEED_fig_6666666_289149_peg_1389 and SEED_fig_6666666_289149_peg_1391 and SEED_fig_6666666_289149_peg_1392 and SEED_fig_6666666_289149_peg_1393 and SEED_fig_6666666_289149_peg_90

Methanogenesis
1. CODH2r
   H2O + 2 Ferredoxin (oxidized) 2[4Fe-4S] + Carbon monoxide => CO2 + 2 H+ + 2 Ferredoxin (reduced) 2[4Fe-4S]  (cytosol)
   Genes: SEED_fig_6666666_289149_peg_2884 and SEED_fig_6666666_289149_peg_2885 and SEED_fig_6666666_289149_peg_2886

Folate biosynthesis
1. Dihydroneopterin aldolase (DHNPA_1)
   Dihydroneopterin => Glycolaldehyde + 2 Amino 4 hydroxy 6 hydroxymethyl 7 8 dihydropteridine  (cytosol)
2. Dihydropteroate synthase (DHPS)
   4-Aminobenzoate + 2 Amino 4 hydroxy 6 hydroxymethyl 7 8 dihydropteridine => Dihydropteroate + H2O  (cytosol)
   Genes: SEED_fig_6666666_289149_peg_1107

Phenylacetyl-CoA pathway
1. 1,2-Dihydroxy-1,2-dihydrophenylacetyl-CoA Hydratase/Isomerase/Ketothiolase complex (DHPACCOAHIT)
   CoA + 2 H2O + 1,2-Dihydroxy-1,2-dihydrophenylacetyl-CoA => (3S)-3-Hydroxyadipyl-CoA + Acetyl-CoA + H+ + H2  (cytosol)
   Genes: (SEED_fig_6666666_289149_peg_3316 and SEED_fig_6666666_289149_peg_3487) or (SEED_fig_6666666_289149_peg_1626 and SEED_fig_6666666_289149_peg_3316 and SEED_fig_6666666_289149_peg_3487)

Riboflavin metabolism
1. GTP cyclohydrolase II (GTPCII)
   GTP + 3 H2O => Formate + 2 H+ + Diphosphate + 2 5 Diamino 6 hydroxy 4 5 phosphoribosylamino pyrimidine  (cytosol)
   Genes: SEED_fig_6666666_289149_peg_583
2. Diaminohydroxyphosphoribosylaminopyrimidine deaminase (DHPPDA)
   H+ + H2O + 2 5 Diamino 6 hydroxy 4 5 phosphoribosylamino pyrimidine => 5-Amino-6-(5'-phosphoribosylamino)uracil + Ammonium  (cytosol)
   Genes: SEED_fig_6666666_289149_peg_3657

Methane metabolism
1. Formate dehydrogenase (FDH), EC 1.2.1.2
   Formate + NAD+ => CO2 + NADH  (cytosol)
   Genes: SEED_fig_6666666_289149_peg_1297 or (SEED_fig_6666666_289149_peg_1298 and SEED_fig_6666666_289149_peg_1299 and SEED_fig_6666666_289149_peg_1300)

Iron uptake and metabolism
1. Flavodoxin reductase (NADPH) (FLDR2)
   2 Flavodoxin semi oxidized + NADPH => 2 Flavodoxin reduced + H+ + NADP+  (cytosol)
   Genes: SEED_fig_6666666_289149_peg_1955

Membrane bioenergetics
1. FMN reductase  NADPH dependent (FMNRy)
   FMN + H+ + NADPH => NADP+ + Flavin mononucleotide reduced  (cytosol)

Glycolysis
1. GADktpp, EC 1.1.99.3
   FAD [cytosol] + D-Gluconate [periplasm] <=> FADH2 [cytosol] + 2-Dehydro-D-gluconate [periplasm]
   Genes: SEED_fig_6666666_289149_peg_1561

Glyoxylate and dicarboxylate metabolism
1. Glycolate oxidase (GLYCTO1), EC 1.1.3.15
   Glycolate + O2 => Glyoxylate + Hydrogen peroxide  (cytosol)
   Genes: SEED_fig_6666666_289149_peg_3130 or SEED_fig_6666666_289149_peg_511 or (SEED_fig_6666666_289149_peg_3128 and SEED_fig_6666666_289149_peg_3129 and SEED_fig_6666666_289149_peg_3130)
2. Glyoxylate oxidase (GLXO1)
   Glyoxylate + H2O + NAD+ => 2 H+ + NADH + Oxalate  (cytosol)
   Genes: SEED_fig_6666666_289149_peg_2758 or SEED_fig_6666666_289149_peg_869

Purine metabolism
1. Gnnuc (GNNUC), EC 3.2.2.8
   Guanosine + H2O => Guanine + D-Ribose  (cytosol)
   Genes: SEED_fig_6666666_289149_peg_916

Pyrimidine metabolism
1. ITP:cytidine 5'-phosphotransferase (ITCY), EC 2.7.1.48
   Cytidine + ITP => CMP + H+ + IDP  (cytosol)
   Genes: SEED_fig_6666666_289149_peg_3245
2. Uridine kinase (ITP:Uridine) (URIK3), EC 2.7.1.48
   ITP + Uridine => H+ + IDP + UMP  (cytosol)
   Genes: SEED_fig_6666666_289149_peg_3245

Fatty acid elongation
1. B-ketoacyl synthetase (palmitate, n-C16:0) (KAS8), EC 2.3.1.85
   Acetyl-CoA + 20 H+ + 7 Malonyl-CoA + 14 NADPH => 7 CO2 + 8 CoA + 6 H2O + Hexadecanoate (n-C16:0) + 14 NADP+  (cytosol)
   Genes: (SEED_fig_6666666_289149_peg_141 and SEED_fig_6666666_289149_peg_216) or (SEED_fig_6666666_289149_peg_113 and SEED_fig_6666666_289149_peg_964 and SEED_fig_6666666_289149_peg_967 and SEED_fig_6666666_289149_peg_968) or (SEED_fig_6666666_289149_peg_1942 and SEED_fig_6666666_289149_peg_964 and SEED_fig_6666666_289149_peg_967 and SEED_fig_6666666_289149_peg_968)

Channel-type facilitator
1. Potassium transport out via proton antiport (Kt3r)
   Potassium [cytosol] + H+ [extracellular space] => H+ [cytosol] + Potassium [extracellular space]
   Genes: SEED_fig_6666666_289149_peg_3204 or SEED_fig_6666666_289149_peg_3205 or SEED_fig_6666666_289149_peg_3207 or SEED_fig_6666666_289149_peg_3208 or SEED_fig_6666666_289149_peg_3209

Starch and sucrose metabolism
1. Alpha glucosidase (MALT), EC 3.2.1.20
   H2O + Maltose => 2 D-Glucose  (cytosol)
   Genes: SEED_fig_6666666_289149_peg_2078 or SEED_fig_6666666_289149_peg_3260

Photosynthesis
1. Mehler reaction (MEHLER), EC 1.6.3.2
   H+ + NADPH + 0.5 O2 => H2O + NADP+  (cytosol)
   Genes: SEED_fig_6666666_289149_peg_2908

Inositol phosphate metabolism
1. Myo Inositol 1 phosphate synthase (MI1PS), EC 5.5.1.4
   D-Glucose 6-phosphate => 1D-myo-Inositol 1-phosphate  (cytosol)

Inositol Metabolism
1. Methylmalonate-semialdehyde dehydrogenase (malonic semialdehyde) (MMSAD3), EC 1.2.1.27
   CoA + Malonate semialdehyde + NAD+ => Acetyl-CoA + CO2 + NADH  (cytosol)
   Genes: SEED_fig_6666666_289149_peg_3516

Oxidoreduction of electron transfer metabolites
1. NADH dehydrogenase (ubiquinone-8 & 3.5 protons) (NADH6), EC 1.6.5.3
   4.5 H+ [cytosol] + NADH [cytosol] + Ubiquinone-8 [cytosol] => NAD+ [cytosol] + Ubiquinol-8 [cytosol] + 3.5 H+ [extracellular space]
   Genes: SEED_fig_6666666_289149_peg_1061 or SEED_fig_6666666_289149_peg_3209
2. Succinyl-coA reductase (NADPH) (SSCOARy), EC 1.2.1.76
   H+ + NADPH + Succinyl-CoA <=> CoA + NADP+ + Succinic semialdehyde  (cytosol)
   Genes: SEED_fig_6666666_289149_peg_1542

Other
1. Ammomnium proton dissociation (NH3c)
   H+ + Ammonia <=> Ammonium  (cytosol)
   Genes: none (spontaneous)

Biomass and maintenance functions
1. Nucleoside-triphosphatase (ATP) (NTP1), EC 3.6.4.9
   ATP + H2O => ADP + H+ + Phosphate  (cytosol)
   Genes: SEED_fig_6666666_289149_peg_1350 or SEED_fig_6666666_289149_peg_1734 or SEED_fig_6666666_289149_peg_676
2. ATP maintenance requirement (ATPM), EC 3.6.1.15, 3.6.1.3, 3.6.1.5
   ATP + H2O => ADP + H+ + Phosphate  (cytosol)
   Genes: none (spontaneous)

Glutathione metabolism
1. 5-Oxoproline amidohydrolase (ATP-hydrolysing) (ir) (OPAH), EC 3.5.2.9
   ATP + 2 H2O + 5-Oxoproline => ADP + L-Glutamate + H+ + Phosphate  (cytosol)
   Genes: SEED_fig_6666666_289149_peg_1395

ORN transport
1. Ornithine transport via ABC system (ORNabc), EC 3.6.3.21
   ATP [cytosol] + H2O [cytosol] + Ornithine [extracellular space] => ADP [cytosol] + H+ [cytosol] + Ornithine [cytosol] + Phosphate [cytosol]
   Genes: SEED_fig_6666666_289149_peg_1026 or (SEED_fig_6666666_289149_peg_1156 and SEED_fig_6666666_289149_peg_1159)

Gluconeogenesis
1. Pyruvate dehydrogenase (lipoamide) (PDHa), EC 1.2.4.1
   H+ + Pyruvate + Lipoamide => CO2 + S-Acetyldihydrolipoamide  (cytosol)
   Genes: SEED_fig_6666666_289149_peg_3453
2. Pyruvate dehydrogenase (dihydrolipoamide) reversible (PDHbr), EC 2.3.1.12
   CoA + S-Acetyldihydrolipoamide <=> Acetyl-CoA + Dihydrolipoamide  (cytosol)

Phenylalanine metabolism
1. Phenylacetyl-CoA oxygenase/reductase (PHACOAOR)
   H2 + O2 + Phenylacetyl-CoA => 1,2-Dihydroxy-1,2-dihydrophenylacetyl-CoA  (cytosol)
   Genes: SEED_fig_6666666_289149_peg_1928 or SEED_fig_6666666_289149_peg_2515

Energy Metabolism
1. Periplasmic Cytochromes Intracellular cytochrome electron transfer (proton coupled, 1 H+ in) (PPCCYTC1pp)
   H+ [cytosol] + Ferricytochrome c [cytosol] + Periplasmic cytochromes c type - reduced [periplasm] => H+ [periplasm] + Ferrocytochrome C [cytosol] + Periplasmic cytochromes c type oxidized [periplasm]
   Genes: SEED_fig_6666666_289149_peg_2254
2. Succinate dehydrogenase cytochrome b (SUCD3)
   FADH2 + Ubiquinone => FAD + Ubiquinol  (cytosol)
   Genes: SEED_fig_6666666_289149_peg_477

Respiration
1. Polyphosphate kinase (PPK2r)
   ATP + Diphosphate => ADP + Inorganic triphosphate  (cytosol)
   Genes: SEED_fig_6666666_289149_peg_2054 or SEED_fig_6666666_289149_peg_2785
2. Polyphosphate kinase (PPKr)
   ATP + Phosphate => ADP + Diphosphate  (cytosol)
   Genes: SEED_fig_6666666_289149_peg_2054

Vitamin B6 metabolism
1. Pyridoxine oxidase (PYDXNO), EC 1.4.3.5
   O2 + Pyridoxine => Hydrogen peroxide + Pyridoxal  (cytosol)
   Genes: SEED_fig_6666666_289149_peg_1941

Pyridoxine Metabolism
1. Pyridoxal oxidase (PYDXO), EC 1.4.3.5
   2 Hydrogen peroxide + Pyridoxamine => 2 H2O + Ammonium + 0.5 O2 + Pyridoxal  (cytosol)
   Genes: SEED_fig_6666666_289149_peg_1941

Alternate Carbon source
1. Raffinose hydrolase (RAFHpp), EC 3.2.1.26
   H2O + Raffinose => D-Fructose + Melibiose  (periplasm)

Pentose and glucuronate interconversions
1. RBK Dr (RBK_Dr), EC 2.7.1.16, 2.7.1.47
   ATP + D-Ribulose => ADP + H+ + D-Ribulose 5-phosphate  (cytosol)

Secondary transporters
1. D sorbitol transport in via proton symport (SBTt2)
   H+ [extracellular space] + D-Sorbitol [extracellular space] => H+ [cytosol] + D-Sorbitol [cytosol]

Alanine, aspartate and glutamate metabolism
1. Serine-pyruvate aminotransferase (SPTc), EC 2.6.1.51
   Pyruvate + L-Serine <=> L-Alanine + Hydroxypyruvate  (cytosol)
   Genes: SEED_fig_6666666_289149_peg_2330

SUCC transport
1. Succinate transport via ABC system (SUCCabc)
   ATP [cytosol] + H2O [cytosol] + Succinate [extracellular space] => ADP [cytosol] + H+ [cytosol] + Phosphate [cytosol] + Succinate [cytosol]
   Genes: SEED_fig_6666666_289149_peg_2103

Cofactor and Prosthetic Group Metabolism
1. Hydrogen peroxide reductase (thioredoxin) (THIORDXi), EC 1.11.1.16
   Hydrogen peroxide + Reduced thioredoxin => 2 H2O + Oxidized thioredoxin  (cytosol)
   Genes: (SEED_fig_6666666_289149_peg_3065 and SEED_fig_6666666_289149_peg_3460) or (SEED_fig_6666666_289149_peg_3460 and SEED_fig_6666666_289149_peg_577) or (SEED_fig_6666666_289149_peg_3460 and SEED_fig_6666666_289149_peg_738)

Tryptophan metabolism
1. Tryptophan transaminase (TRPTA), EC 2.6.1.27
   2-Oxoglutarate + L-Tryptophan <=> L-Glutamate + Indolepyruvate  (cytosol)
   Genes: SEED_fig_6666666_289149_peg_1947 or SEED_fig_6666666_289149_peg_2251 or SEED_fig_6666666_289149_peg_3124 or SEED_fig_6666666_289149_peg_3265

UREA CYCLE
1. Urease (UREA), EC 3.5.1.5
   2 H+ + H2O + Urea => CO2 + 2 Ammonium  (cytosol)
   Genes: SEED_fig_6666666_289149_peg_1010 or SEED_fig_6666666_289149_peg_1019 or (SEED_fig_6666666_289149_peg_1010 and SEED_fig_6666666_289149_peg_1019) or (SEED_fig_6666666_289149_peg_1016 and SEED_fig_6666666_289149_peg_1019) or (SEED_fig_6666666_289149_peg_1016 and SEED_fig_6666666_289149_peg_1018 and SEED_fig_6666666_289149_peg_1019) or (SEED_fig_6666666_289149_peg_1010 and SEED_fig_6666666_289149_peg_1011 and SEED_fig_6666666_289149_peg_1012 and SEED_fig_6666666_289149_peg_1016 and SEED_fig_6666666_289149_peg_1018 and SEED_fig_6666666_289149_peg_1020)

Aromatic Compounds Degradation, Toluene Pathway
1. Toluene monooxygenase  pWW0 (XMO), EC 1.14.13, 1.14.13.
   H+ + NADH + O2 + Toluene => H2O + NAD+ + Benzyl alcohol  (cytosol)
   Genes: SEED_fig_6666666_289149_peg_605